Pathway: Acarbose and validamycin biosynthesis - Vibrio parahaemolyticus RIMD 2210633
KEGG pathway vpa00525
Organism: Vibrio parahaemolyticus RIMD 2210633 (Prokaryotes > Bacteria > other Gammaproteobacteria > Vibrio)
The steps and any description are KEGG's general ones. This genome's genes are matched to them by orthology.
Class: Metabolism > Biosynthesis of other secondary metabolites

Reactions
- D-Glucose 1-phosphate => dTDP-glucose. dTTP + D-Glucose 1-phosphate <=> Diphosphate + dTDP-glucose (R02328, EC 2.7.7.24). Catalysed by glucose-1-phosphate thymidylyltransferase: VP0223.
- dTDP-glucose => dTDP-4-oxo-6-deoxy-D-glucose. dTDP-glucose <=> dTDP-4-oxo-6-deoxy-D-glucose + H2O (R06513, EC 4.2.1.46). Catalysed by dTDP-glucose 4,6-dehydratase: dTDP-glucose 4 (VP0222).
